A KEGG organism pathway
Organism: Vibrio sp. NTOU-M3 (Prokaryotes > Bacteria > other Gammaproteobacteria > Vibrio)
Derived from the reference map by orthology, which does not show that the pathway is active here.
Only part of this genome's gene assignments is listed here.

[Reactions]
- Succinate + Quinone => Fumarate + Hydroquinone. Quinone + Succinate <=> Hydroquinone + Fumarate (R02164, EC 1.3.5.1). Catalysed by succinate dehydrogenase flavoprotein subunit: sdhA (AB2S62_10750); succinate dehydrogenase iron-sulfur subunit: AB2S62_10745; succinate dehydrogenase cytochrome b subunit: sdhC (AB2S62_10760); succinate dehydrogenase membrane anchor subunit: sdhD (AB2S62_10755); succinate dehydrogenase flavoprotein subunit: frdA (AB2S62_00970); succinate dehydrogenase iron-sulfur subunit: AB2S62_00965; succinate dehydrogenase subunit C: frdC (AB2S62_00960); succinate dehydrogenase subunit D: frdD (AB2S62_00955).

[Other genes on the map]
- ccoN (AB2S62_07650): (GenBank) cytochrome-c oxidase, cbb3-type subunit I [K00404; EC 7.1.1.9]
- ccoO (AB2S62_07645): cytochrome c oxidase cbb3-type subunit II [K00405]
- ccoP (AB2S62_07635): cytochrome c oxidase cbb3-type subunit III [K00406]
- petA (AB2S62_11800): (GenBank) ubiquinol-cytochrome c reductase iron-sulfur subunit [K00411; EC 7.1.1.8]
- cydX (AB2S62_07095): (GenBank) cytochrome bd-I oxidase subunit CydX [K00424; EC 7.1.1.7]
- cydX (AB2S62_09555): (GenBank) cytochrome bd-I oxidase subunit CydX [K00424; EC 7.1.1.7]
- AB2S62_07105: cytochrome ubiquinol oxidase subunit I [K00425; EC 7.1.1.7]
- cydA (AB2S62_09565): (GenBank) cytochrome ubiquinol oxidase subunit I [K00425; EC 7.1.1.7]
- cydB (AB2S62_07100): (GenBank) cytochrome d ubiquinol oxidase subunit II [K00426; EC 7.1.1.7]
- cydB (AB2S62_09560): (GenBank) cytochrome d ubiquinol oxidase subunit II [K00426; EC 7.1.1.7]
- ppk1 (AB2S62_11265): (GenBank) polyphosphate kinase 1 [K00937; EC 2.7.4.1]
- ppa (AB2S62_01660): (GenBank) inorganic diphosphatase [K01507; EC 3.6.1.1]
- atpB (AB2S62_14635): F-type H+-transporting ATPase subunit a [K02108]
- atpF (AB2S62_14625): F-type H+-transporting ATPase subunit b [K02109]
- atpE (AB2S62_14630): F-type H+-transporting ATPase subunit c [K02110]
- atpA (AB2S62_14615): (GenBank) F0F1 ATP synthase subunit alpha [K02111; EC 7.1.2.2, 7.2.2.1]
- atpD (AB2S62_14605): (GenBank) F0F1 ATP synthase subunit beta [K02112; EC 7.1.2.2, 7.2.2.1]
- atpH (AB2S62_14620): F-type H+-transporting ATPase subunit delta [K02113]
- atpG (AB2S62_14610): F-type H+-transporting ATPase subunit gamma [K02115]
- cyoE (AB2S62_16590): (GenBank) heme o synthase [K02257; EC 2.5.1.141]
- AB2S62_16595: heme A synthase [K02259; EC 1.17.99.9]
- ctaD (AB2S62_16625): (GenBank) cytochrome c oxidase subunit I [K02274; EC 7.1.1.9]
- coxB (AB2S62_16630): (GenBank) cytochrome c oxidase subunit II [K02275; EC 7.1.1.9]
- AB2S62_16615: cytochrome c oxidase subunit 3 [K02276; EC 7.1.1.9]
- AB2S62_09340: NAD(P)/FAD-dependent oxidoreductase [K03885; EC 1.6.5.9]
- AB2S62_05575: manganese-dependent inorganic pyrophosphatase [K15986; EC 3.6.1.1]

The pathway described above: Oxidative phosphorylation - Vibrio sp. NTOU-M3
KEGG pathway vio00190
Class: Metabolism > Energy metabolism

[Modules complete in this genome]
- Fumarate reductase, prokaryotes (M00150)
- Cytochrome c oxidase, cbb3-type (M00156)
- Cytochrome bd ubiquinol oxidase (M00153)
- Succinate dehydrogenase, prokaryotes (M00149)
- Cytochrome bc1 complex respiratory unit (M00151)
- Cytochrome c oxidase, prokaryotes (M00155)
- F-type ATPase, prokaryotes and chloroplasts (M00157)
